One subsystem of Path2Models BMID000000142683, a genome-scale metabolic model of Bifidobacterium asteroides (strain PRL2011): 19 reactions and 21 genes.
The model assigns no subsystems; reactions are grouped by the KEGG pathway of their KEGG reaction, so a group may be only a fragment of its pathway. Arrows are two-way because the pipeline did not curate directions.

- ADP + phosphate + succinyl-CoA(5-) ⇌ CoA + succinate(2-) + ATP in the intracellular. Succinate:CoA ligase (ADP-forming) (EC 6.2.1.4, 6.2.1.5), encoded by BAST_0788 or BAST_0789. KEGG R00405.
- H(+) + succinate(2-) + FAD ⇌ H(+) + FADH2 + fumarate(2-) in the intracellular. Succinate:(acceptor) oxidoreductase (EC 1.3.5.1, 1.3.99.1), encoded by BAST_1008 or BAST_1009. KEGG R00408.
- succinyl-CoA(5-) + (S)-malate ⇌ (S)-malyl-CoA + succinate(2-) in the intracellular. succinyl-CoA:malate CoA-transferase (EC 2.8.3.-), encoded by BAST_0788 or BAST_0789. KEGG R00406.
- H2O + cis-aconitate(3-) ⇌ isocitrate(3-) in the intracellular. isocitrate hydro-lyase (cis-aconitate-forming) (EC 4.2.1.3), encoded by BAST_0613. KEGG R01900.
- CO(2) + 2-oxoglutarate + NADPH ⇌ NADP(+) + isocitrate(3-) in the intracellular. Isocitrate:NADP+ oxidoreductase (decarboxylating) (EC 1.1.1.42), encoded by BAST_0717. KEGG R00267.
- (6R)-5,10-methylenetetrahydrofolate + NADP(+) ⇌ (6R)-5,10-methenyltetrahydrofolate + NADPH in the intracellular. 5,10-methylenetetrahydrofolate:NADP+ oxidoreductase (EC 1.5.1.5), encoded by BAST_0941. KEGG R01220.
- H2O + (6R)-5,10-methenyltetrahydrofolate ⇌ H(+) + 10-formyltetrahydrofolate(2-) in the intracellular. 5,10-Methenyltetrahydrofolate 5-hydrolase (decyclizing) (EC 3.5.4.9, 6.3.4.3), encoded by BAST_0941. KEGG R01655.
- ATP + formate + (6S)-5,6,7,8-tetrahydrofolate ⇌ 10-formyltetrahydrofolate(2-) + ADP + phosphate in the intracellular. Formate:tetrahydrofolate ligase (ADP-forming) (EC 3.5.4.9, 6.3.4.3), encoded by BAST_1526 or BAST_0786 or BAST_1153. KEGG R00943.
- H2O + cis-aconitate(3-) ⇌ citrate in the intracellular. citrate hydro-lyase (cis-aconitate-forming) (EC 4.2.1.3, 4.2.1.4), encoded by BAST_0613. KEGG R01325.
- CoA + citrate + ATP ⇌ acetyl-CoA(4-) + oxaloacetate + ADP + phosphate in the intracellular. acetyl-CoA:oxaloacetate C-acetyltransferase [(pro-S)-carboxymethyl-forming, ADP-phosphorylating] (EC 2.3.3.8, 4.1.3.6), encoded by BAST_1214. KEGG R00352.
- CoA + acetyl phosphate(2-) ⇌ acetyl-CoA(4-) + phosphate in the intracellular. acetyl-CoA:phosphate acetyltransferase (EC 2.3.1.8), encoded by BAST_0923. KEGG R00230.
- H(+) + malonyl-CoA(5-) + ADP + phosphate ⇌ acetyl-CoA(4-) + ATP + bicarbonate in the intracellular. Acetyl-CoA:carbon-dioxide ligase (ADP-forming) (EC 6.4.1.2), encoded by BAST_1441. KEGG R00742.
- H(+) + CO(2) + reduced ferredoxin + acetyl-CoA(4-) ⇌ CoA + oxidized ferredoxin + pyruvate in the intracellular. pyruvate:ferredoxin 2-oxidoreductase (CoA-acetylating) (EC 1.2.7.-, 1.2.7.1), encoded by BAST_0673 or BAST_1062. KEGG R01196.
- 2 H(+) + CO(2) + 2 reduced ferredoxin + succinyl-CoA(5-) ⇌ CoA + 2 oxidized ferredoxin + 2-oxoglutarate in the intracellular. 2-oxoglutarate:ferredoxin oxidoreductase (decarboxylating) (EC 1.2.7.3), encoded by BAST_1062. KEGG R01197.
- H2O + pyruvate + ATP ⇌ 2 H(+) + AMP + phosphoenolpyruvate + phosphate in the intracellular. ATP:pyruvate,water phosphotransferase (EC 2.7.9.2), encoded by BAST_0936. KEGG R00199.
- H(+) + oxaloacetate + phosphate ⇌ CO(2) + H2O + phosphoenolpyruvate in the intracellular. phosphate:oxaloacetate carboxy-lyase (adding phosphate;phosphoenolpyruvate-forming) (EC 4.1.1.31), encoded by BAST_0060. KEGG R00345.
- acetyl phosphate(2-) + ADP ⇌ acetate + ATP in the intracellular. ATP:acetate phosphotransferase (EC 2.7.2.1, 2.7.2.15), encoded by BAST_0924. KEGG R00315.
- H(+) + NADH(2-) + (6R)-5,10-methylenetetrahydrofolate ⇌ 5-methyltetrahydrofolate(2-) + NAD(+) in the intracellular. 5-methyltetrahydrofolate:NAD+ oxidoreductase (EC 1.5.1.20), encoded by BAST_0837. KEGG R07168.
- H(+) + NADH(2-) + acetoacetyl-CoA(4-) ⇌ (S)-3-hydroxybutanoyl-CoA(4-) + NAD(+) in the intracellular. (S)-3-Hydroxybutanoyl-CoA:NAD+ oxidoreductase (EC 1.1.1.157, 1.1.1.211, 1.1.1.35), encoded by BAST_1609 or BAST_1627. KEGG R01975.

Genes: BAST_0788, BAST_0789, BAST_0613, BAST_0923, BAST_0924, BAST_0717, BAST_0060, BAST_1008, BAST_1009, BAST_0837, BAST_0941, BAST_1526, BAST_0786, BAST_1153, BAST_1609, BAST_1627, BAST_1441, BAST_0673, BAST_1062, BAST_1214, BAST_0936

Subsystem: Carbon fixation pathways in prokaryotes